A KEGG organism pathway
Organism: Methylomonas sp. EFPC1 (Prokaryotes > Bacteria > other Gammaproteobacteria > Methylomonas)
The steps and any description are KEGG's general ones. This genome's genes are matched to them by orthology.
Only part of this genome's gene assignments is listed here.

Reaction sequence 1:
Step 1: UMP <=> UDP. ATP + UMP <=> ADP + UDP (R00158, EC 2.7.4.22). Catalysed by uridylate kinase: JWZ98_10355.
Step 2: UDP <=> UTP. ATP + UDP <=> ADP + UTP (R00156, EC 2.7.4.6). Catalysed by nucleoside-diphosphate kinase: ndk (JWZ98_16395).
Step 3: UTP => CTP. ATP + UTP + Ammonia <=> ADP + Orthophosphate + CTP (R00571, EC 6.3.4.2). Catalysed by CTP synthase: JWZ98_05220. Alternatively: ATP + UTP + L-Glutamine + H2O <=> ADP + Orthophosphate + CTP + L-Glutamate (R00573, EC 6.3.4.2). Catalysed by CTP synthase: JWZ98_05220.
Step 4: CTP <=> CDP. ATP + CDP <=> ADP + CTP (R00570, EC 2.7.4.6). Catalysed by nucleoside-diphosphate kinase: ndk.

Reaction sequence 2 (genes listed for only part of it):
Step 1: L-Glutamine => Carbamoyl phosphate. 2 ATP + L-Glutamine + HCO3- + H2O <=> 2 ADP + Orthophosphate + L-Glutamate + Carbamoyl phosphate (R00575, EC 6.3.5.5). Catalysed by carbamoyl-phosphate synthase large subunit: carB (JWZ98_16795); carbamoyl-phosphate synthase small subunit: carA (JWZ98_16800).
Step 2: Carbamoyl phosphate => N-Carbamoyl-L-aspartate. Carbamoyl phosphate + L-Aspartate <=> Orthophosphate + N-Carbamoyl-L-aspartate (R01397, EC 2.1.3.2). Catalysed by aspartate carbamoyltransferase catalytic subunit: JWZ98_22125.
Step 3: N-Carbamoyl-L-aspartate <=> (S)-Dihydroorotate. Reaction R01993.
Step 4: (S)-Dihydroorotate <=> Orotate. (S)-Dihydroorotate + Quinone <=> Orotate + Hydroquinone (R01868, EC 1.3.5.2). Catalysed by dihydroorotate dehydrogenase: JWZ98_20160.
Step 5: Orotate + 5-Phospho-alpha-D-ribose 1-diphosphate <=> Orotidine 5'-phosphate. Orotidine 5'-phosphate + Diphosphate <=> Orotate + 5-Phospho-alpha-D-ribose 1-diphosphate (R01870, EC 2.4.2.10). Catalysed by orotate phosphoribosyltransferase: pyrE (JWZ98_01360).
Step 6: Orotidine 5'-phosphate => UMP. Orotidine 5'-phosphate <=> UMP + CO2 (R00965, EC 4.1.1.23). Catalysed by orotidine-5'-phosphate decarboxylase: pyrF (JWZ98_20915).

Further reactions:
- dUDP <=> dUTP. ATP + dUDP <=> ADP + dUTP (R02331, EC 2.7.4.6). Catalysed by nucleoside-diphosphate kinase: ndk.
- dUTP => dUMP. dUTP + H2O <=> dUMP + Diphosphate (R02100, EC 3.6.1.23). Catalysed by dUTP diphosphatase: dut (JWZ98_18970).
- dTDP <=> dTTP. ATP + dTDP <=> ADP + dTTP (R02093, EC 2.7.4.6). Catalysed by nucleoside-diphosphate kinase: ndk.
- Uracil => UMP. UMP + Diphosphate <=> Uracil + 5-Phospho-alpha-D-ribose 1-diphosphate (R00966, EC 2.4.2.9). Catalysed by pyrimidine operon attenuation protein / uracil phosphoribosyltransferase: pyrR (JWZ98_22130).
- UMP => Uridine. UMP + H2O <=> Uridine + Orthophosphate (R00963, EC 3.1.3.5). Catalysed by 5'/3'-nucleotidase: surE (JWZ98_04080).
- dUMP => Deoxyuridine. dUMP + H2O <=> Deoxyuridine + Orthophosphate (R02102, EC 3.1.3.5, 3.1.3.89). Catalysed by 5'/3'-nucleotidase: surE; 5'-deoxynucleotidase: yfbR (JWZ98_00470).
- dTMP => Thymidine. dTMP + H2O <=> Thymidine + Orthophosphate (R01569, EC 3.1.3.5, 3.1.3.89). Catalysed by 5'/3'-nucleotidase: surE; 5'-deoxynucleotidase: yfbR.
- dTTP => dTMP. dTTP + H2O <=> dTMP + Diphosphate (R11323, EC 3.6.1.9, 3.6.1.-). Catalysed by nucleoside triphosphate diphosphatase: mazG (JWZ98_19235); nucleoside triphosphate pyrophosphatase: maf (JWZ98_21980).
- UTP => UMP. UTP + H2O <=> UMP + Diphosphate (R00662, EC 3.6.1.9, 3.6.1.-). Catalysed by nucleoside triphosphate diphosphatase: mazG; nucleoside triphosphate pyrophosphatase: maf; UTP pyrophosphatase: JWZ98_01935.
- CTP => CMP. CTP + H2O <=> CMP + Diphosphate (R00515, EC 3.6.1.9, 3.6.1.-). Catalysed by nucleoside triphosphate diphosphatase: mazG; nucleoside triphosphate pyrophosphatase: maf.
- CMP => Cytidine. CMP + H2O <=> Cytidine + Orthophosphate (R00511, EC 3.1.3.5). Catalysed by 5'/3'-nucleotidase: surE.
- dCDP <=> dCTP. ATP + dCDP <=> ADP + dCTP (R02326, EC 2.7.4.6). Catalysed by nucleoside-diphosphate kinase: ndk.
- dCMP => Deoxycytidine. dCMP + H2O <=> Deoxycytidine + Orthophosphate (R01664, EC 3.1.3.5, 3.1.3.89). Catalysed by 5'/3'-nucleotidase: surE; 5'-deoxynucleotidase: yfbR.
- 2'-Deoxy-5-hydroxymethylcytidine-5'-diphosphate => 2'-Deoxy-5-hydroxymethylcytidine-5'-triphosphate. 2'-Deoxy-5-hydroxymethylcytidine-5'-diphosphate + ATP <=> 2'-Deoxy-5-hydroxymethylcytidine-5'-triphosphate + ADP (R00139, EC 2.7.4.6). Catalysed by nucleoside-diphosphate kinase: ndk.
- 3'-UMP => Uridine. 3'-UMP + H2O <=> Uridine + Orthophosphate (R01877, EC 3.1.3.6). Catalysed by 5'/3'-nucleotidase: surE.
- 3'-CMP => Cytidine. 3'-CMP + H2O <=> Cytidine + Orthophosphate (R02370, EC 3.1.3.6). Catalysed by 5'/3'-nucleotidase: surE.

The pathway described above: Pyrimidine metabolism - Methylomonas sp. EFPC1
KEGG pathway meep00240
Class: Metabolism > Nucleotide metabolism

Modules complete in this genome:
- Pyrimidine ribonucleotide biosynthesis, UMP => UDP/UTP,CDP/CTP (M00052)
